One subsystem of Path2Models BMID000000140748, a genome-scale metabolic model of Burkholderia pseudomallei MSHR346: 26 reactions and 43 genes.
The model assigns no subsystems; reactions are grouped by the KEGG pathway of their KEGG reaction, so a group may be only a fragment of its pathway. Arrows are two-way because the pipeline did not curate directions.

reaction | equation | compartment | EC | gene rule | PMID
L-Glutamate:ammonia ligase (ADP-forming) | H(+) + L-glutamine zwitterion + ADP + phosphate <-> NH4(+) + ATP + L-glutamate | intracellular | 6.3.1.2 | GBP346_A2814 or GBP346_A2835 or MetaCyc_GHVQ_2828_MONOMER or MetaCyc_GHVQ_2807_MONOMER | -
L-Glutamate:NADP+ oxidoreductase (transaminating) | H(+) + 2-oxoglutarate + L-glutamine zwitterion + NADPH <-> NADP(+) + 2 L-glutamate | intracellular | 1.4.1.13 | GBP346_A3874 or GBP346_A3875 or GBP346_A3577 or GBP346_A0649 or MetaCyc_GHVQ_3866_MONOMER | -
L-glutamate:NAD+ oxidoreductase (transaminating) | H(+) + NADH(2-) + 2-oxoglutarate + L-glutamine zwitterion <-> NAD(+) + 2 L-glutamate | intracellular | 1.4.1.14 | GBP346_A3874 or GBP346_A3875 or GBP346_A3577 or GBP346_A0649 or MetaCyc_GHVQ_3865_MONOMER | -
L-glutamate:NAD+ oxidoreductase (deaminating) | H2O + NAD(+) + L-glutamate <-> H(+) + NADH(2-) + NH4(+) + 2-oxoglutarate | intracellular | 1.4.1.2, 1.4.1.3, 1.4.1.4 | GBP346_A3577 or GBP346_A3874 or GBP346_A3875 | -
L-Glutamate:NADP+ oxidoreductase (deaminating) | H2O + NADP(+) + L-glutamate <-> H(+) + NH4(+) + 2-oxoglutarate + NADPH | intracellular | 1.4.1.13, 1.4.1.2, 1.4.1.3, 1.4.1.4 | GBP346_A3577 or GBP346_A3874 or GBP346_A3875 or MetaCyc_GHVQ_3569_MONOMER or MetaCyc_GHVQ_3866_MONOMER | -
NIRBD-RXN.c | 5 H(+) + 3 NADH(2-) + nitrite <-> NH4(+) + 2 H2O + 3 NAD(+) | intracellular | 1.6.6.-, 1.7.1.4 | GBP346_A0484 or GBP346_A0485 | -
nitrite:NAD+ oxidoreductase | H(+) + NADH(2-) + nitrate <-> nitrite + H2O + NAD(+) | intracellular | 1.17.3.2, 1.7.1.1, 1.7.1.2 | GBP346_A0483 or GBP346_A2805 or GBP346_A2806 or GBP346_A2807 or GBP346_A2808 | -
nitrous-oxide:NAD+ oxidoreductase | H2O + dinitrogen oxide + NAD(+) <-> H(+) + NADH(2-) + 2 nitric oxide | intracellular | 1.7.1.14, 1.7.2.5, 1.7.99.7 | GBP346_A2859 | -
nitrous-oxide:ferricytochrome-c oxidoreductase | H2O + 2 ferricytochrome c + dinitrogen oxide <-> 2 H(+) + 2 nitric oxide + 2 ferrocytochrome c | intracellular | 1.7.2.5 | GBP346_A2859 | -
nitrogen:ferricytochrome-c oxidoreductase (N2O-forming) | H2O + 2 ferricytochrome c + dinitrogen <-> 2 H(+) + 2 ferrocytochrome c + dinitrogen oxide | intracellular | 1.7.2.4 | GBP346_A2185 | -
ammonia:ferricytochrome-c oxidoreductase | 6 H(+) + nitrite + 6 ferrocytochrome c <-> NH4(+) + 2 H2O + 6 ferricytochrome c | intracellular | 1.7.2.2 | GBP346_A0484 or GBP346_A0485 | -
Nitrite reductase (NAD(P)H) | 5 H(+) + nitrite + 3 NADPH <-> NH4(+) + 2 H2O + 3 NADP(+) | intracellular | 1.7.1.4 | GBP346_A0484 or GBP346_A0485 or MetaCyc_GHVQ_484_MONOMER or MetaCyc_GHVQ_485_MONOMER | -
nitrite:NADP+ oxidoreductase | H(+) + nitrate + NADPH <-> nitrite + H2O + NADP(+) | intracellular | 1.7.1.1, 1.7.1.2, 1.7.1.3 | GBP346_A0483 or GBP346_A2805 or GBP346_A2806 or GBP346_A2807 or GBP346_A2808 or MetaCyc_GHVQ_2800_MONOMER | -
nitrous-oxide:NADP+ oxidoreductase | H2O + NADP(+) + dinitrogen oxide <-> H(+) + 2 nitric oxide + NADPH | intracellular | 1.7.1.14, 1.7.2.5 | GBP346_A2859 or MetaCyc_GHVQ_2408_MONOMER or MetaCyc_GHVQ_2852_MONOMER | -
R09808 | dinitrogen oxide + dinitrogen <-> hydrogen azide + nitric oxide | intracellular | 1.7.1.14 | GBP346_A2859 | -
R09809 | H2O + dinitrogen oxide <-> NH4(+) + nitric oxide | intracellular | 1.7.1.14 | GBP346_A2859 | -
Nitrile aminohydrolase | 2 H2O + a nitrile <-> NH4(+) + fatty acid anion | intracellular | 3.5.5.1, 3.5.5.2, 3.5.5.5, 3.5.5.7 | GBP346_A3467 | -
Carbon-dioxide:ammonia ligase (ADP-forming,carbamate-phosphorylating) | 3 H(+) + carbamoyl phosphate(2-) + 2 ADP + phosphate <-> CO(2) + NH4(+) + H2O + 2 ATP | intracellular | 6.3.4.16 | GBP346_A2010 | -
carbonate hydro-lyase (carbon-dioxide-forming) | H(+) + bicarbonate <-> CO(2) + H2O | intracellular | 1.6.5.4, 4.2.1.1 | GBP346_A0324 or GBP346_A1304 or GBP346_A3607 or MetaCyc_GHVQ_1301_MONOMER or MetaCyc_GHVQ_3599_MONOMER or MetaCyc_GHVQ_324_MONOMER | -
Cyanate C-N-lyase | H(+) + CO(2) + carbamate <-> H(+) + isocyanic acid + bicarbonate | intracellular | 4.2.1.104 | GBP346_A3608 | -
carbamate hydro-lyase | 2 H(+) + carbamate <-> CO(2) + NH4(+) | intracellular | 3.5.1.110, 4.2.1.104 | - | -
Ammonia:ferredoxin oxidoreductase | 7 H(+) + nitrite + 6 reduced ferredoxin <-> NH4(+) + 6 oxidized ferredoxin + 2 H2O | intracellular | 1.7.7.1 | GBP346_A0484 or GBP346_A0485 | -
nitrite:ferredoxin oxidoreductase | nitrite + 2 oxidized ferredoxin + H2O <-> 2 reduced ferredoxin + nitrate | intracellular | 1.7.7.2 | GBP346_A0483 or GBP346_A2805 or GBP346_A2806 or GBP346_A2807 or GBP346_A2808 or MetaCyc_GHVQ_2800_MONOMER | -
nitrite:acceptor oxidoreductase | nitrite + H2O + an oxidized electron acceptor <-> nitrate + AH2 | intracellular | 1.7.99.4 | GBP346_A0483 or GBP346_A2805 or GBP346_A2806 or GBP346_A2807 or GBP346_A2808 or MetaCyc_GHVQ_2800_MONOMER or MetaCyc_GHVQ_483_MONOMER or MetaCyc_GHVQ_2798_MONOMER or MetaCyc_GHVQ_2799_MONOMER or MetaCyc_GHVQ_2801_MONOMER | -
ethylnitronate:oxygen 2-oxidoreductase (nitrite-forming) | H(+) + nitrite + H2O + flavin mononucleotide + acetaldehyde <-> FMNH2 + nitroethane + dioxygen | intracellular | 1.13.12.16 | GBP346_A0265 or GBP346_A0984 or GBP346_A2255 or GBP346_A2873 or GBP346_A4018 | -
ATP:carbamate phosphotransferase | ATP + carbamate <-> carbamoyl phosphate(2-) + ADP | intracellular | 2.7.2.2, 6.3.4.16 | GBP346_A2010 | -

Subsystem: Nitrogen metabolism